model_Tgondii_sampler (BioSystemsUM/merlinv4_paper): Phenazine biosynthesis
Organism: Toxoplasma gondii ME49
8 reactions.

- Oxygen + (1R,6R)-1,4,5,5a,6,9-Hexahydrophenazine-1,6-dicarboxylate ⇌ (1R,10aS)-1,4,10,10a-Tetrahydrophenazine-1-carboxylate + Hydrogen peroxide + CO2 in the inside. (1R,6R)-1,4,5,5a,6,9-Hexahydrophenazine-1,6-dicarboxylate + Oxygen <=> (1R,10aS)-1,4,10,10a-Tetrahydrophenazine-1-carboxylate + Hydrogen peroxide + CO2, no gene assigned. KEGG R11570.
- (1R,10aS)-1,4,10,10a-Tetrahydrophenazine-1-carboxylate ⇌ (1R)-1,4,5,10-Tetrahydrophenazine-1-carboxylate in the inside. (1R,10aS)-1,4,10,10a-Tetrahydrophenazine-1-carboxylate <=> (1R)-1,4,5,10-Tetrahydrophenazine-1-carboxylate, no gene assigned. KEGG R11571.
- Oxygen + (1R)-1,4,5,10-Tetrahydrophenazine-1-carboxylate ⇌ 5,10-Dihydrophenazine + Hydrogen peroxide + CO2 in the inside. (1R)-1,4,5,10-Tetrahydrophenazine-1-carboxylate + Oxygen <=> 5,10-Dihydrophenazine + Hydrogen peroxide + CO2, no gene assigned. KEGG R11572.
- Oxygen + 5,10-Dihydrophenazine ⇌ Phenazine + Hydrogen peroxide in the inside. 5,10-Dihydrophenazine + Oxygen <=> Phenazine + Hydrogen peroxide, no gene assigned. KEGG R11573.
- (5aS)-5,5a-Dihydrophenazine-1,6-dicarboxylate ⇌ 5,10-Dihydrophenazine-1,6-dicarboxylate in the inside. (5aS)-5,5a-Dihydrophenazine-1,6-dicarboxylate <=> 5,10-Dihydrophenazine-1,6-dicarboxylate, no gene assigned. KEGG R11574.
- Oxygen + 5,10-Dihydrophenazine-1,6-dicarboxylate ⇌ Phenazine-1,6-dicarboxylic acid + Hydrogen peroxide in the inside. 5,10-Dihydrophenazine-1,6-dicarboxylate + Oxygen <=> Phenazine-1,6-dicarboxylic acid + Hydrogen peroxide, no gene assigned. KEGG R11575.
- (10aS)-10,10a-Dihydrophenazine-1-carboxylate ⇌ 5,10-Dihydrophenazine-1-carboxylate in the inside. (10aS)-10,10a-Dihydrophenazine-1-carboxylate <=> 5,10-Dihydrophenazine-1-carboxylate, no gene assigned. KEGG R11576.
- Oxygen + 5,10-Dihydrophenazine-1-carboxylate ⇌ Phenazine-1-carboxylate + Hydrogen peroxide in the inside. 5,10-Dihydrophenazine-1-carboxylate + Oxygen <=> Phenazine-1-carboxylate + Hydrogen peroxide, no gene assigned. KEGG R11577.